KBase model GCF_000828475.1: Reactions with no subsystem (part 1 of 2)
Organism: Methyloceanibacter caenitepidi
201 reactions and 184 genes.

1. FACOAL160(ISO), EC 6.2.1.3
   ATP + CoA + fa6 → PPi + AMP + fa6coa  (cytosol)
   Genes: GL4_RS02330 and GL4_RS08320

2. isohexadecanoyl-1-acylglycerol-3-phosphate O-acyltransferase, EC 2.3.1.51
   fa6coa + 1-isohexadecanoyl-sn-glycerol 3-phosphate → CoA + H+ + 1,2-diisohexadecanoyl-sn-glycerol 3-phosphate  (cytosol)
   Genes: GL4_RS02385 and GL4_RS00220 and GL4_RS00060

3. isohexadecanoyl-phosphatidate cytidylyltransferase, EC 2.7.7.41
   CTP + 1,2-diisohexadecanoyl-sn-glycerol 3-phosphate ⇌ PPi + H+ + CDP-1,2-diisohexadecanoylglycerol  (cytosol)
   Genes: GL4_RS00225 and GL4_RS10160

4. isohexadecanoyl-CDPdiacylglycerol:sn-glycerol-3-phosphate 3-phosphatidyltransferase, EC 2.7.8.5
   Glycerol-3-phosphate + CDP-1,2-diisohexadecanoylglycerol ⇌ CMP + Diisohexadecanoylphosphatidylglycerophosphate  (cytosol)
   Genes: GL4_RS00230 and GL4_RS12970

5. isohexadecanoyl-Diacylglycerol kinase, EC 2.7.1.107
   ATP + 1,2-Diisohexadecanoyl-sn-glycerol ⇌ ADP + 1,2-diisohexadecanoyl-sn-glycerol 3-phosphate  (cytosol)
   Genes: GL4_RS14620

6. isohexadecanoyl-glycerol-3-phosphate O-acyltransferase, EC 2.3.1.15
   Glycerol-3-phosphate + fa6coa → CoA + 1-isohexadecanoyl-sn-glycerol 3-phosphate  (cytosol)
   Genes: GL4_RS10740 and GL4_RS09590

7. 14-methyl-pentadecanoyl-ACP:[acyl-carrier-protein] transferase, EC 2.3.1.0
   CoA + 2 H+ + 14-methyl-pentadecanoyl-ACP ⇌ fa6coa + ACP  (cytosol)
   Genes: GL4_RS10505

8. [Acyl-carrier-protein] acetyltransferase
   CoA + Myristoyl-ACP ⇌ Myristoyl-CoA + ACP  (cytosol)
   Genes: GL4_RS10505

9. myristoyl-glycerol-3-phosphate O-acyltransferase, EC 2.3.1.15
   Glycerol-3-phosphate + Myristoyl-CoA → CoA + 1-tetradecanoyl-sn-glycerol 3-phosphate  (cytosol)
   Genes: GL4_RS10740 and GL4_RS09590

10. myristoyl-1-acylglycerol-3-phosphate O-acyltransferase, EC 2.3.1.51
   H+ + Myristoyl-CoA + 1-tetradecanoyl-sn-glycerol 3-phosphate → CoA + 1,2-ditetradecanoyl-sn-glycerol 3-phosphate  (cytosol)
   Genes: GL4_RS00060 and GL4_RS00220 and GL4_RS02385

11. stearyl-ACP:[acyl-carrier-protein] transferase, EC 2.3.1.3
   CoA + H+ + Octodecanoyl-ACP ⇌ strcoa + ACP  (cytosol)
   Genes: GL4_RS10505

12. stearoyl-1-acylglycerol-3-phosphate O-acyltransferase, EC 2.3.1.51
   H+ + strcoa + 1-octadecanoyl-sn-glycerol 3-phosphate → CoA + 1,2-dioctadecanoyl-sn-glycerol 3-phosphate  (cytosol)
   Genes: GL4_RS02385 and GL4_RS00220 and GL4_RS00060

13. 13-methyl-tetra-decanoyl-ACP:[acyl-carrier-protein] transferase, EC 2.3.1.0
   CoA + 2 H+ + 13-methyl-tetra-decanoyl-ACP ⇌ fa3coa + ACP  (cytosol)
   Genes: GL4_RS10505

14. isopentadecanoyl-glycerol-3-phosphate O-acyltransferase, EC 2.3.1.15
   Glycerol-3-phosphate + fa3coa → CoA + 1-isopentadecanoyl-sn-glycerol 3-phosphate  (cytosol)
   Genes: GL4_RS10740 and GL4_RS09590

15. isopentadecanoyl-1-acylglycerol-3-phosphate O-acyltransferase, EC 2.3.1.51
   fa3coa + 1-isopentadecanoyl-sn-glycerol 3-phosphate → CoA + H+ + 1,2-diisopentadecanoyl-sn-glycerol 3-phosphate  (cytosol)
   Genes: GL4_RS00060 and GL4_RS00220 and GL4_RS02385

16. isopentadecanoyl-Diacylglycerol kinase, EC 2.7.1.107
   ATP + 1,2-Diisopentadecanoyl-sn-glycerol ⇌ ADP + 1,2-diisopentadecanoyl-sn-glycerol 3-phosphate  (cytosol)
   Genes: GL4_RS14620

17. isopentadecanoyl-phosphatidate cytidylyltransferase, EC 2.7.7.41
   CTP + 1,2-diisopentadecanoyl-sn-glycerol 3-phosphate ⇌ PPi + H+ + CDP-1,2-diisopentadecanoylglycerol  (cytosol)
   Genes: GL4_RS00225 and GL4_RS10160

18. isopentadecanoyl-CDPdiacylglycerol:sn-glycerol-3-phosphate 3-phosphatidyltransferase, EC 2.7.8.5
   Glycerol-3-phosphate + CDP-1,2-diisopentadecanoylglycerol ⇌ CMP + Diisopentadecanoylphosphatidylglycerophosphate  (cytosol)
   Genes: GL4_RS00230 and GL4_RS12970

19. 2-methylbutanoyl-CoA:[acyl-carrier-protein] transferase, EC 2.3.1.0
   2-Methylbutyryl-CoA + ACP ⇌ CoA + H+ + 2-methylbutyryl-ACP  (cytosol)
   Genes: GL4_RS10505

20. 4-methyl-3-oxo-hexanoyl-ACP:malonyl-[acyl-carrier-protein] C-acyltransferase (decarboxylating), EC 2.3.1.0
   Malonyl-acyl-carrierprotein- + 2-methylbutyryl-ACP → CO2 + ACP + 4-methyl-3-oxo-hexanoyl-ACP  (cytosol)
   Genes: GL4_RS08330 and GL4_RS10490 and GL4_RS09595

21. 2-methylpropionyl-CoA:[acyl-carrier-protein] transferase, EC 2.3.1.0
   Isobutyryl-CoA + ACP ⇌ CoA + H+ + isobutyryl-ACP  (cytosol)
   Genes: GL4_RS10505

22. 2-methylpropionyl-ACP:malonyl-[acyl-carrier-protein] C-acyltransferase (decarboxylating), EC 2.3.1.0
   Malonyl-acyl-carrierprotein- + isobutyryl-ACP → CO2 + ACP + 4-methyl-3-oxo-pentanoyl-ACP  (cytosol)
   Genes: GL4_RS08330 and GL4_RS10490 and GL4_RS09595

23. 14-methyl-hexa-decanoyl-ACP:[acyl-carrier-protein] transferase, EC 2.3.1.0
   CoA + 2 H+ + 14-methyl-hexa-decanoyl-ACP ⇌ fa12coa + ACP  (cytosol)
   Genes: GL4_RS10505

24. anteisoheptadecanoyl-1-acylglycerol-3-phosphate O-acyltransferase, EC 2.3.1.51
   fa12coa + 1-anteisoheptadecanoyl-sn-glycerol 3-phosphate → CoA + H+ + 1,2-dianteisoheptadecanoyl-sn-glycerol 3-phosphate  (cytosol)
   Genes: GL4_RS00060 and GL4_RS02385 and GL4_RS00220

25. anteisoheptadecanoyl-Diacylglycerol kinase, EC 2.7.1.107
   ATP + 1,2-Dianteisoheptadecanoyl-sn-glycerol ⇌ ADP + 1,2-dianteisoheptadecanoyl-sn-glycerol 3-phosphate  (cytosol)
   Genes: GL4_RS14620

26. anteisoheptadecanoyl-phosphatidate cytidylyltransferase, EC 2.7.7.41
   CTP + 1,2-dianteisoheptadecanoyl-sn-glycerol 3-phosphate ⇌ PPi + H+ + CDP-1,2-dianteisoheptadecanoylglycerol  (cytosol)
   Genes: GL4_RS00225 and GL4_RS10160

27. anteisoheptadecanoyl-CDPdiacylglycerol:sn-glycerol-3-phosphate 3-phosphatidyltransferase, EC 2.7.8.5
   Glycerol-3-phosphate + CDP-1,2-dianteisoheptadecanoylglycerol ⇌ CMP + Dianteisoheptadecanoylphosphatidylglycerophosphate  (cytosol)
   Genes: GL4_RS00230 and GL4_RS12970

28. anteisoheptadecanoyl-Phosphatidylglycerophosphate phosphohydrolase, EC 3.1.3.27
   H2O + Dianteisoheptadecanoylphosphatidylglycerophosphate → Phosphate + H+ + Dianteisoheptadecanoylphosphatidylglycerol  (cytosol)

29. anteisoheptadecanoyl-cardiolipin synthase
   2 Dianteisoheptadecanoylphosphatidylglycerol → Glycerol + Anteisoheptadecanoylcardiolipin (B. subtilis)  (cytosol)

30. GramNegativeBiomass auto biomass
   35.5403 H2O + 40.1102 ATP + 0.00309647 NAD + 0.00309647 NADP + 0.00309647 CoA + 0.00309647 FAD + 0.00309647 Pyridoxal phosphate + 0.00309647 S-Adenosyl-L-methionine + 0.219088 L-Glutamate + 0.00309647 Heme + 0.00309647 Mn2+ + 0.50987 Glycine + 0.00309647 Zn2+ + 0.427934 L-Alanine + 0.135407 GTP + 0.285438 L-Lysine + 0.200831 L-Aspartate + 0.00309647 GSH + 0.00309647 Sulfate + 0.246697 L-Arginine + 0.0841036 CTP + 0.219088 L-Glutamine + 0.179456 L-Serine + 0.00309647 TPP + 0.00309647 Cu2+ + 0.127801 L-Methionine + 0.0908319 UTP + 0.00309647 Ca2+ + 0.0472019 L-Tryptophan + 0.154519 L-Phenylalanine + 0.120677 L-Tyrosine + 0.0761465 L-Cysteine + 0.00309647 Tetrahydrofolate + 0.00309647 Cl- + 0.375389 L-Leucine + 0.0119178 dATP + 0.00309647 Putrescine + 0.0792636 L-Histidine + 0.184355 L-Proline + 0.200831 L-Asparagine + 0.00309647 Co2+ + 0.352233 L-Valine + 0.211073 L-Threonine + 0.00309647 Calomide + 0.00309647 10-Formyltetrahydrofolate + 0.00309647 K+ + 0.00309647 Riboflavin + 0.0201193 dGTP + 0.00309647 Mg + 0.00309647 Spermidine + 0.241799 L-Isoleucine + 0.00309647 5-Methyltetrahydrofolate + 0.0201193 dCTP + 0.0119178 TTP + 0.00309647 Siroheme + 0.0250106 Bactoprenyl diphosphate + 0.00309647 Fe2+ + 0.00309647 fe3 + 0.00309647 ACP + 0.00309647 2-Demethylmenaquinone 8 + 0.0250106 core oligosaccharide lipid A + 0.00309647 Menaquinone 8 + 0.010648 phosphatidylethanolamine dioctadecanoyl + 0.010648 Phosphatidylglycerol dioctadecanoyl + 0.00309647 Ubiquinone-8 + 0.0250106 Peptidoglycan polymer (n subunits) + 0.010648 Diisoheptadecanoylphosphatidylethanolamine + 0.010648 Dianteisoheptadecanoylphosphatidylethanolamine + 0.010648 Diisoheptadecanoylphosphatidylglycerol + 0.010648 Dianteisoheptadecanoylphosphatidylglycerol + 0.010648 Stearoylcardiolipin (B. subtilis) + 0.010648 Isoheptadecanoylcardiolipin (B. subtilis) + 0.010648 Anteisoheptadecanoylcardiolipin (B. subtilis) + Protein biosynthesis + DNA replication + RNA transcription → 40 ADP + 39.9969 Phosphate + 0.484592 PPi + 40 H+ + 0.00309647 Dimethylbenzimidazole + 0.00309647 Cobinamide + Biomass + 0.00309647 apo-ACP + 0.0250106 Peptidoglycan polymer (n-1 subunits)  (cytosol)

31. Peptidoglycan subunit synthesis
   Undecaprenyl-diphospho-N-acetylmuramoyl--N-acetylglucosamine-L-ala-D-glu-meso-2-6-diaminopimeloyl-D-ala-D-ala + Peptidoglycan polymer (n-1 subunits) ⇌ Bactoprenyl diphosphate + Peptidoglycan polymer (n subunits)  (cytosol)
   Genes: GL4_RS03485 and GL4_RS08430 and GL4_RS03290

32. anteisoheptadecanoyl-CDPdiacylglycerol-serine O-phosphatidyltransferase, EC 2.7.8.8
   L-Serine + CDP-1,2-dianteisoheptadecanoylglycerol → CMP + 2 H+ + Dianteisoheptadecanoylphosphatidylserine  (cytosol)

33. anteisoheptadecanoyl-phosphatidylserine decarboxylase, EC 4.1.1.65
   2 H+ + Dianteisoheptadecanoylphosphatidylserine ⇌ CO2 + Dianteisoheptadecanoylphosphatidylethanolamine  (cytosol)
   Genes: GL4_RS11945

34. anteisoheptadecanoyl-glycerol-3-phosphate O-acyltransferase, EC 2.3.1.15
   Glycerol-3-phosphate + fa12coa → CoA + 1-anteisoheptadecanoyl-sn-glycerol 3-phosphate  (cytosol)
   Genes: GL4_RS10740 and GL4_RS09590

35. 12-methyl-tetra-decanoyl-ACP:[acyl-carrier-protein] transferase, EC 2.3.1.0
   CoA + 2 H+ + 12-methyl-tetra-decanoyl-ACP ⇌ fa4coa + ACP  (cytosol)
   Genes: GL4_RS10505

36. anteisopentadecanoyl-glycerol-3-phosphate O-acyltransferase, EC 2.3.1.15
   Glycerol-3-phosphate + fa4coa → CoA + 1-anteisopentadecanoyl-sn-glycerol 3-phosphate  (cytosol)
   Genes: GL4_RS10740 and GL4_RS09590

37. anteisopentadecanoyl-1-acylglycerol-3-phosphate O-acyltransferase, EC 2.3.1.51
   fa4coa + 1-anteisopentadecanoyl-sn-glycerol 3-phosphate → CoA + H+ + 1,2-dianteisopentadecanoyl-sn-glycerol 3-phosphate  (cytosol)
   Genes: GL4_RS02385 and GL4_RS00220 and GL4_RS00060

38. anteisopentadecanoyl-phosphatidate cytidylyltransferase, EC 2.7.7.41
   CTP + 1,2-dianteisopentadecanoyl-sn-glycerol 3-phosphate ⇌ PPi + H+ + CDP-1,2-dianteisopentadecanoylglycerol  (cytosol)
   Genes: GL4_RS00225 and GL4_RS10160

39. anteisopentadecanoyl-CDPdiacylglycerol:sn-glycerol-3-phosphate 3-phosphatidyltransferase, EC 2.7.8.5
   Glycerol-3-phosphate + CDP-1,2-dianteisopentadecanoylglycerol ⇌ CMP + Dianteisopentadecanoylphosphatidylglycerophosphate  (cytosol)
   Genes: GL4_RS00230 and GL4_RS12970

40. anteisopentadecanoyl-Diacylglycerol kinase, EC 2.7.1.107
   ATP + 1,2-Dianteisopentadecanoyl-sn-glycerol ⇌ ADP + 1,2-dianteisopentadecanoyl-sn-glycerol 3-phosphate  (cytosol)
   Genes: GL4_RS14620

41. 12-methyl-tridecanoyl-ACP:[acyl-carrier-protein] transferase, EC 2.3.1.0
   CoA + 2 H+ + 12-methyl-tridecanoyl-ACP ⇌ fa1coa + ACP  (cytosol)
   Genes: GL4_RS10505

42. isotetradecanoyl-1-acylglycerol-3-phosphate O-acyltransferase, EC 2.3.1.51
   fa1coa + 1-isotetradecanoyl-sn-glycerol 3-phosphate → CoA + H+ + 1,2-diisotetradecanoyl-sn-glycerol 3-phosphate  (cytosol)
   Genes: GL4_RS00060 and GL4_RS00220 and GL4_RS02385

43. isotetradecanoyl-phosphatidate cytidylyltransferase, EC 2.7.7.41
   CTP + 1,2-diisotetradecanoyl-sn-glycerol 3-phosphate ⇌ PPi + H+ + CDP-1,2-diisotetradecanoylglycerol  (cytosol)
   Genes: GL4_RS00225 and GL4_RS10160

44. isotetradecanoyl-CDPdiacylglycerol:sn-glycerol-3-phosphate 3-phosphatidyltransferase, EC 2.7.8.5
   Glycerol-3-phosphate + CDP-1,2-diisotetradecanoylglycerol ⇌ CMP + Diisotetradecanoylphosphatidylglycerophosphate  (cytosol)
   Genes: GL4_RS00230 and GL4_RS12970

45. isotetradecanoyl-Diacylglycerol kinase, EC 2.7.1.107
   ATP + 1,2-Diisotetradecanoyl-sn-glycerol ⇌ ADP + 1,2-diisotetradecanoyl-sn-glycerol 3-phosphate  (cytosol)
   Genes: GL4_RS14620

46. isotetradecanoyl-glycerol-3-phosphate O-acyltransferase, EC 2.3.1.15
   Glycerol-3-phosphate + fa1coa → CoA + 1-isotetradecanoyl-sn-glycerol 3-phosphate  (cytosol)
   Genes: GL4_RS10740 and GL4_RS09590

47. 15-methyl-hexa-decanoyl-ACP:[acyl-carrier-protein] transferase, EC 2.3.1.0
   CoA + 2 H+ + 15-methyl-hexa-decanoyl-ACP ⇌ fa11coa + ACP  (cytosol)
   Genes: GL4_RS10505

48. isoheptadecanoyl-glycerol-3-phosphate O-acyltransferase, EC 2.3.1.15
   Glycerol-3-phosphate + fa11coa → CoA + 1-isoheptadecanoyl-sn-glycerol 3-phosphate  (cytosol)
   Genes: GL4_RS10740 and GL4_RS09590

49. isoheptadecanoyl-1-acylglycerol-3-phosphate O-acyltransferase, EC 2.3.1.51
   fa11coa + 1-isoheptadecanoyl-sn-glycerol 3-phosphate → CoA + H+ + 1,2-diisoheptadecanoyl-sn-glycerol 3-phosphate  (cytosol)
   Genes: GL4_RS00060 and GL4_RS02385 and GL4_RS00220

50. isoheptadecanoyl-Diacylglycerol kinase, EC 2.7.1.107
   ATP + 1,2-Diisoheptadecanoyl-sn-glycerol ⇌ ADP + 1,2-diisoheptadecanoyl-sn-glycerol 3-phosphate  (cytosol)
   Genes: GL4_RS14620

51. isoheptadecanoyl-phosphatidate cytidylyltransferase, EC 2.7.7.41
   CTP + 1,2-diisoheptadecanoyl-sn-glycerol 3-phosphate ⇌ PPi + H+ + CDP-1,2-diisoheptadecanoylglycerol  (cytosol)
   Genes: GL4_RS00225 and GL4_RS10160

52. isoheptadecanoyl-CDPdiacylglycerol:sn-glycerol-3-phosphate 3-phosphatidyltransferase, EC 2.7.8.5
   Glycerol-3-phosphate + CDP-1,2-diisoheptadecanoylglycerol ⇌ CMP + Diisoheptadecanoylphosphatidylglycerophosphate  (cytosol)
   Genes: GL4_RS00230 and GL4_RS12970

53. isoheptadecanoyl-Phosphatidylglycerophosphate phosphohydrolase, EC 3.1.3.27
   H2O + Diisoheptadecanoylphosphatidylglycerophosphate → Phosphate + H+ + Diisoheptadecanoylphosphatidylglycerol  (cytosol)

54. isoheptadecanoyl-cardiolipin synthase
   2 Diisoheptadecanoylphosphatidylglycerol → Glycerol + Isoheptadecanoylcardiolipin (B. subtilis)  (cytosol)

55. isoheptadecanoyl-CDPdiacylglycerol-serine O-phosphatidyltransferase, EC 2.7.8.8
   L-Serine + CDP-1,2-diisoheptadecanoylglycerol → CMP + 2 H+ + Diisoheptadecanoylphosphatidylserine  (cytosol)

56. isoheptadecanoyl-phosphatidylserine decarboxylase, EC 4.1.1.65
   2 H+ + Diisoheptadecanoylphosphatidylserine ⇌ CO2 + Diisoheptadecanoylphosphatidylethanolamine  (cytosol)
   Genes: GL4_RS11945

57. 3-methylbutanoyl-CoA:[acyl-carrier-protein] transferase, EC 2.3.1.0
   Isovaleryl-CoA + ACP ⇌ CoA + H+ + isovaleryl-ACP  (cytosol)
   Genes: GL4_RS10505

58. 3-methylbutanoyl-ACP:malonyl-[acyl-carrier-protein] C-acyltransferase (decarboxylating), EC 2.3.1.0
   Malonyl-acyl-carrierprotein- + isovaleryl-ACP → CO2 + ACP + 5-methyl-3-oxo-hexanoyl-ACP  (cytosol)
   Genes: GL4_RS08330 and GL4_RS09595 and GL4_RS10490

59. 5-methyl-3-oxo-hexanoyl-ACP:NADP+ oxidoreductase, EC 1.1.1.0
   NADPH + H+ + 5-methyl-3-oxo-hexanoyl-ACP ⇌ NADP + 5-methyl-3-hydroxy-hexanoyl-ACP  (cytosol)
   Genes: GL4_RS12015 and GL4_RS10500 and GL4_RS14290 and GL4_RS06360 and GL4_RS15435 and GL4_RS09960

60. 5-methyl-3-hydroxy-hexanoyl-ACP hydro-lyase, EC 4.2.1.0
   5-methyl-3-hydroxy-hexanoyl-ACP → H2O + 5-methyl-trans-hex-2-enoyl-ACP  (cytosol)

61. 5-methyl-trans-hex-2-enoyl-ACP:NAD+ oxidoreductase (A-specific), EC 1.3.1.0
   NADH + H+ + 5-methyl-trans-hex-2-enoyl-ACP → NAD + 5-methyl-hexanoyl-ACP  (cytosol)
   Genes: GL4_RS05255 and GL4_RS01890 and GL4_RS03390

62. 5-methyl-hexanoyl-ACP:malonyl-[acyl-carrier-protein] C-acyltransferase (decarboxylating), EC 2.3.1.0
   Malonyl-acyl-carrierprotein- + 5-methyl-hexanoyl-ACP → CO2 + ACP + 7-methyl-3-oxo-octanoyl-ACP  (cytosol)
   Genes: GL4_RS08330 and GL4_RS09595 and GL4_RS10490

63. 7-methyl-3-oxo-octanoyl-ACP:NADP+ oxidoreductase, EC 1.1.1.0
   NADPH + H+ + 7-methyl-3-oxo-octanoyl-ACP ⇌ NADP + 7-methyl-3-hydroxy-octanoyl-ACP  (cytosol)
   Genes: GL4_RS12015 and GL4_RS10500 and GL4_RS14290 and GL4_RS06360 and GL4_RS15435 and GL4_RS09960

64. 7-methyl-3-hydroxy-octanoyl-ACP hydro-lyase, EC 4.2.1.0
   7-methyl-3-hydroxy-octanoyl-ACP → H2O + 7-methyl-trans-oct-2-enoyl-ACP  (cytosol)

65. 7-methyl-trans-oct-2-enoyl-ACP:NAD+ oxidoreductase (A-specific), EC 1.3.1.0
   NADH + H+ + 7-methyl-trans-oct-2-enoyl-ACP → NAD + 7-methyl-octanoyl-ACP  (cytosol)
   Genes: GL4_RS05255 and GL4_RS01890 and GL4_RS03390

66. 7-methyl-octanoyl-ACP:malonyl-[acyl-carrier-protein] C-acyltransferase (decarboxylating), EC 2.3.1.0
   Malonyl-acyl-carrierprotein- + 7-methyl-octanoyl-ACP → CO2 + ACP + 9-methyl-3-oxo-decanoyl-ACP  (cytosol)
   Genes: GL4_RS08330 and GL4_RS10490 and GL4_RS09595

67. 9-methyl-3-oxo-decanoyl-ACP:NADP+ oxidoreductase, EC 1.1.1.0
   NADPH + H+ + 9-methyl-3-oxo-decanoyl-ACP ⇌ NADP + 9-methyl-3-hydroxy-decanoyl-ACP  (cytosol)
   Genes: GL4_RS12015 and GL4_RS10500 and GL4_RS14290 and GL4_RS06360 and GL4_RS15435 and GL4_RS09960

68. 9-methyl-3-hydroxy-decanoyl-ACP hydro-lyase, EC 4.2.1.0
   9-methyl-3-hydroxy-decanoyl-ACP → H2O + 9-methyl-trans-dec-2-enoyl-ACP  (cytosol)

69. 9-methyl-trans-dec-2-enoyl-ACP:NAD+ oxidoreductase (A-specific), EC 1.3.1.0
   NADH + H+ + 9-methyl-trans-dec-2-enoyl-ACP → NAD + 9-methyl-decanoyl-ACP  (cytosol)
   Genes: GL4_RS05255 and GL4_RS01890 and GL4_RS03390

70. 9-methyl-decanoyl-ACP:malonyl-[acyl-carrier-protein] C-acyltransferase (decarboxylating), EC 2.3.1.0
   Malonyl-acyl-carrierprotein- + 9-methyl-decanoyl-ACP → CO2 + ACP + 11-methyl-3-oxo-dodecanoyl-ACP  (cytosol)
   Genes: GL4_RS08330 and GL4_RS09595 and GL4_RS10490

71. 11-methyl-3-oxo-dodecanoyl-ACP:NADP+ oxidoreductase, EC 1.1.1.0
   NADPH + H+ + 11-methyl-3-oxo-dodecanoyl-ACP ⇌ NADP + 11-methyl-3-hydroxy-dodecanoyl-ACP  (cytosol)
   Genes: GL4_RS12015 and GL4_RS10500 and GL4_RS14290 and GL4_RS06360 and GL4_RS15435 and GL4_RS09960

72. 11-methyl-3-hydroxy-dodecanoyl-ACP hydro-lyase, EC 4.2.1.0
   11-methyl-3-hydroxy-dodecanoyl-ACP → H2O + 11-methyl-trans-dodec-2-enoyl-ACP  (cytosol)

73. 11-methyl-trans-dodec-2-enoyl-ACP:NAD+ oxidoreductase (A-specific), EC 1.3.1.0
   NADH + H+ + 11-methyl-trans-dodec-2-enoyl-ACP → NAD + 11-methyl-dodecanoyl-ACP  (cytosol)
   Genes: GL4_RS05255 and GL4_RS01890 and GL4_RS03390

74. 11-methyl-dodecanoyl-ACP:malonyl-[acyl-carrier-protein] C-acyltransferase (decarboxylating), EC 2.3.1.0
   Malonyl-acyl-carrierprotein- + 11-methyl-dodecanoyl-ACP → CO2 + ACP + 13-methyl-3-oxo-tetra-decanoyl-ACP  (cytosol)
   Genes: GL4_RS08330 and GL4_RS10490 and GL4_RS09595

75. 13-methyl-3-oxo-tetra-decanoyl-ACP:NADP+ oxidoreductase, EC 1.1.1.0
   NADPH + H+ + 13-methyl-3-oxo-tetra-decanoyl-ACP ⇌ NADP + 13-methyl-3-hydroxy-tetra-decanoyl-ACP  (cytosol)
   Genes: GL4_RS12015 and GL4_RS10500 and GL4_RS14290 and GL4_RS06360 and GL4_RS15435 and GL4_RS09960

76. 13-methyl-3-hydroxy-tetra-decanoyl-ACP hydro-lyase, EC 4.2.1.0
   13-methyl-3-hydroxy-tetra-decanoyl-ACP → H2O + 13-methyl-trans-tetra-dec-2-enoyl-ACP  (cytosol)

77. 13-methyl-trans-tetra-dec-2-enoyl-ACP:NAD+ oxidoreductase (A-specific), EC 1.3.1.0
   NADH + H+ + 13-methyl-trans-tetra-dec-2-enoyl-ACP → NAD + 13-methyl-tetra-decanoyl-ACP  (cytosol)
   Genes: GL4_RS05255 and GL4_RS01890 and GL4_RS03390

78. 13-methyl-tetra-decanoyl-ACP:malonyl-[acyl-carrier-protein] C-acyltransferase (decarboxylating), EC 2.3.1.0
   Malonyl-acyl-carrierprotein- + 13-methyl-tetra-decanoyl-ACP → CO2 + ACP + 15-methyl-3-oxo-hexa-decanoyl-ACP  (cytosol)
   Genes: GL4_RS08330 and GL4_RS10490 and GL4_RS09595

79. 15-methyl-3-oxo-hexa-decanoyl-ACP:NADP+ oxidoreductase, EC 1.1.1.0
   NADPH + H+ + 15-methyl-3-oxo-hexa-decanoyl-ACP ⇌ NADP + 15-methyl-3-hydroxy-hexa-decanoyl-ACP  (cytosol)
   Genes: GL4_RS12015 and GL4_RS10500 and GL4_RS14290 and GL4_RS06360 and GL4_RS15435 and GL4_RS09960

80. 15-methyl-3-hydroxy-hexa-decanoyl-ACP hydro-lyase, EC 4.2.1.0
   15-methyl-3-hydroxy-hexa-decanoyl-ACP → H2O + 15-methyl-trans-hexa-dec-2-enoyl-ACP  (cytosol)

81. 15-methyl-trans-hexa-dec-2-enoyl-ACP:NAD+ oxidoreductase (A-specific), EC 1.3.1.0
   NADH + H+ + 15-methyl-trans-hexa-dec-2-enoyl-ACP → NAD + 15-methyl-hexa-decanoyl-ACP  (cytosol)
   Genes: GL4_RS05255 and GL4_RS01890 and GL4_RS03390

82. 4-methyl-3-oxo-pentanoyl-ACP:NADP+ oxidoreductase, EC 1.1.1.0
   NADPH + H+ + 4-methyl-3-oxo-pentanoyl-ACP ⇌ NADP + 4-methyl-3-hydroxy-pentanoyl-ACP  (cytosol)
   Genes: GL4_RS12015 and GL4_RS10500 and GL4_RS14290 and GL4_RS06360 and GL4_RS15435 and GL4_RS09960

83. 4-methyl-3-oxo-hexanoyl-ACP:NADP+ oxidoreductase, EC 1.1.1.0
   NADPH + H+ + 4-methyl-3-oxo-hexanoyl-ACP ⇌ NADP + 4-methyl-3-hydroxy-hexanoyl-ACP  (cytosol)
   Genes: GL4_RS12015 and GL4_RS10500 and GL4_RS14290 and GL4_RS06360 and GL4_RS15435 and GL4_RS09960

84. 4-methyl-3-hydroxy-hexanoyl-ACP hydro-lyase, EC 4.2.1.0
   4-methyl-3-hydroxy-hexanoyl-ACP → H2O + 4-methyl-trans-hex-2-enoyl-ACP  (cytosol)

85. 4-methyl-trans-hex-2-enoyl-ACP:NAD+ oxidoreductase (A-specific), EC 1.3.1.0
   NADH + H+ + 4-methyl-trans-hex-2-enoyl-ACP → NAD + 4-methyl-hexanoyl-ACP  (cytosol)
   Genes: GL4_RS05255 and GL4_RS01890 and GL4_RS03390

86. 4-methyl-hexanoyl-ACP:malonyl-[acyl-carrier-protein] C-acyltransferase (decarboxylating), EC 2.3.1.0
   Malonyl-acyl-carrierprotein- + 4-methyl-hexanoyl-ACP → CO2 + ACP + 6-methyl-3-oxo-octanoyl-ACP  (cytosol)
   Genes: GL4_RS08330 and GL4_RS09595 and GL4_RS10490

87. 6-methyl-3-oxo-octanoyl-ACP:NADP+ oxidoreductase, EC 1.1.1.0
   NADPH + H+ + 6-methyl-3-oxo-octanoyl-ACP ⇌ NADP + 6-methyl-3-hydroxy-octanoyl-ACP  (cytosol)
   Genes: GL4_RS12015 and GL4_RS10500 and GL4_RS14290 and GL4_RS06360 and GL4_RS15435 and GL4_RS09960

88. 6-methyl-3-hydroxy-octanoyl-ACP hydro-lyase, EC 4.2.1.0
   6-methyl-3-hydroxy-octanoyl-ACP → H2O + 6-methyl-trans-oct-2-enoyl-ACP  (cytosol)

89. 6-methyl-trans-oct-2-enoyl-ACP:NAD+ oxidoreductase (A-specific), EC 1.3.1.0
   NADH + H+ + 6-methyl-trans-oct-2-enoyl-ACP → NAD + 6-methyl-octanoyl-ACP  (cytosol)
   Genes: GL4_RS05255 and GL4_RS01890 and GL4_RS03390

90. 6-methyl-octanoyl-ACP:malonyl-[acyl-carrier-protein] C-acyltransferase (decarboxylating), EC 2.3.1.0
   Malonyl-acyl-carrierprotein- + 6-methyl-octanoyl-ACP → CO2 + ACP + 8-methyl-3-oxo-decanoyl-ACP  (cytosol)
   Genes: GL4_RS08330 and GL4_RS10490 and GL4_RS09595

91. 8-methyl-3-oxo-decanoyl-ACP:NADP+ oxidoreductase, EC 1.1.1.0
   NADPH + H+ + 8-methyl-3-oxo-decanoyl-ACP ⇌ NADP + 8-methyl-3-hydroxy-decanoyl-ACP  (cytosol)
   Genes: GL4_RS12015 and GL4_RS10500 and GL4_RS14290 and GL4_RS06360 and GL4_RS15435 and GL4_RS09960

92. 8-methyl-3-hydroxy-decanoyl-ACP hydro-lyase, EC 4.2.1.0
   8-methyl-3-hydroxy-decanoyl-ACP → H2O + 8-methyl-trans-dec-2-enoyl-ACP  (cytosol)

93. 8-methyl-trans-dec-2-enoyl-ACP:NAD+ oxidoreductase (A-specific), EC 1.3.1.0
   NADH + H+ + 8-methyl-trans-dec-2-enoyl-ACP → NAD + 8-methyl-decanoyl-ACP  (cytosol)
   Genes: GL4_RS05255 and GL4_RS01890 and GL4_RS03390

94. 8-methyl-decanoyl-ACP:malonyl-[acyl-carrier-protein] C-acyltransferase (decarboxylating), EC 2.3.1.0
   Malonyl-acyl-carrierprotein- + 8-methyl-decanoyl-ACP → CO2 + ACP + 10-methyl-3-oxo-dodecanoyl-ACP  (cytosol)
   Genes: GL4_RS08330 and GL4_RS10490 and GL4_RS09595